Pathway: beta-Alanine metabolism - Mycobacterium tuberculosis CCDC5079
KEGG pathway mtur00410
Organism: Mycobacterium tuberculosis CCDC5079 (Prokaryotes > Bacteria > Actinomycetota > Mycobacterium)
Projected from a reference pathway through KEGG orthologs, so not all of it need apply to this organism.
Class: Metabolism > Metabolism of other amino acids

Reactions:
  Propenoyl-CoA <=> 3-Hydroxypropionyl-CoA. 3-Hydroxypropionyl-CoA <=> Propenoyl-CoA + H2O (R03045, EC 4.2.1.17). Catalysed by enoyl-CoA hydratase: echA8 (CFBS_1132), echA14 (CFBS_2632), echA12 (CFBS_1568), echA17 (CFBS_3207); 3-hydroxyacyl-CoA dehydrogenase / enoyl-CoA hydratase / 3-hydroxybutyryl-CoA epimerase: fadB (CFBS_0903).
  3-Oxopropanoate => Acetyl-CoA. 3-Oxopropanoate + CoA + NAD+ <=> Acetyl-CoA + CO2 + NADH + H+ (R00705, EC 1.2.1.18, 1.2.1.27). Catalysed by malonate-semialdehyde dehydrogenase (acetylating) / methylmalonate-semialdehyde dehydrogenase: mmsA (CFBS_0791).
  3-Oxopropanoate => Acetyl-CoA. 3-Oxopropanoate + CoA + NADP+ <=> Acetyl-CoA + CO2 + NADPH + H+ (R00706, EC 1.2.1.18). Catalysed by malonate-semialdehyde dehydrogenase (acetylating) / methylmalonate-semialdehyde dehydrogenase: mmsA.
  beta-Alanine <=> 3-Oxopropanoate. beta-Alanine + 2-Oxoglutarate <=> 3-Oxopropanoate + L-Glutamate (R00908, EC 2.6.1.19). Catalysed by 4-aminobutyrate aminotransferase / (S)-3-amino-2-methylpropionate transaminase / 5-aminovalerate transaminase: gabT (CFBS_2740).
  beta-Alanine => Pantothenate. ATP + (R)-Pantoate + beta-Alanine <=> AMP + Diphosphate + Pantothenate (R02473, EC 6.3.2.1). Catalysed by pantoate--beta-alanine ligase: panC (CFBS_3818).
  L-Aspartate => beta-Alanine. L-Aspartate <=> beta-Alanine + CO2 (R00489, EC 4.1.1.11, 4.1.1.15). Catalysed by aspartate 1-decarboxylase: panD (CFBS_3817); glutamate decarboxylase: gadB (CFBS_3649).
  3-Aminopropanal => beta-Alanine. 3-Aminopropanal + NAD+ + H2O <=> beta-Alanine + NADH + H+ (R00904, EC 1.2.1.3). Catalysed by aldehyde dehydrogenase (NAD+): CFBS_0239, CFBS_0158, aldA (CFBS_0807).
  4-Aminobutyraldehyde => 4-Aminobutanoate. 4-Aminobutyraldehyde + NAD+ + H2O <=> 4-Aminobutanoate + NADH + H+ (R02549, EC 1.2.1.3). Catalysed by aldehyde dehydrogenase (NAD+): CFBS_0239, CFBS_0158, aldA.
